# Biosynthesis of secondary metabolites - Brevundimonas mediterranea (part 2 of 2)
KEGG pathway bmed01110
Organism: Brevundimonas mediterranea (Prokaryotes > Bacteria > Alphaproteobacteria > Brevundimonas)
The steps and any description are KEGG's general ones. This genome's genes are matched to them by orthology.

## Further reactions
Acyl-carrier protein + Malonyl-CoA <=> Malonyl-[acyl-carrier protein]. Malonyl-CoA + Acyl-carrier protein <=> CoA + Malonyl-[acyl-carrier protein] (R01626, EC 2.3.1.39). Catalysed by [acyl-carrier-protein] S-malonyltransferase: fabD (GYM46_15655).
Acetyl-CoA <=> Malonyl-CoA. ATP + Acetyl-CoA + HCO3- <=> ADP + Orthophosphate + Malonyl-CoA (R00742, EC 6.4.1.2). Catalysed by acetyl-CoA carboxylase, biotin carboxylase subunit: accC (GYM46_01810); acetyl-CoA carboxylase carboxyl transferase subunit alpha: GYM46_13690; acetyl-CoA carboxylase carboxyl transferase subunit beta: GYM46_05840; acetyl-CoA carboxylase biotin carboxyl carrier protein: accB (GYM46_01805).
Acetate <=> Acetyl-CoA. ATP + Acetate + CoA <=> AMP + Diphosphate + Acetyl-CoA (R00235, EC 6.2.1.1). Catalysed by acetyl-CoA synthetase: acs (GYM46_15945).
Propanoyl-CoA + Acetyl-CoA <=> 2-Methylacetoacetyl-CoA. Propanoyl-CoA + Acetyl-CoA <=> CoA + 2-Methylacetoacetyl-CoA (R00927, EC 2.3.1.16). Catalysed by acetyl-CoA acyltransferase: GYM46_05695.
cis-beta-D-Glucosyl-2-hydroxycinnamate <=> cis-2-Hydroxycinnamate. cis-beta-D-Glucosyl-2-hydroxycinnamate + H2O <=> cis-2-Hydroxycinnamate + D-Glucose (R04998, EC 3.2.1.21). Catalysed by beta-glucosidase: GYM46_01325, GYM46_04380, GYM46_11985, GYM46_12250.
Acetaldehyde <=> Acetate. Acetaldehyde + NADP+ + H2O <=> Acetate + NADPH + H+ (R00711, EC 1.2.1.-). Catalysed by aldehyde dehydrogenase: GYM46_00705.
Malonyl-CoA <=> Dodecanoyl-[acyl-carrier protein]. Malonyl-CoA + Acetyl-CoA <=> Dodecanoyl-[acyl-carrier protein] (R11671). Catalysed by 3-oxoacyl-[acyl-carrier protein] reductase: GYM46_08255, GYM46_09595, GYM46_12670, fabG (GYM46_15665); enoyl-[acyl-carrier protein] reductase I: GYM46_09975; [acyl-carrier-protein] S-malonyltransferase: fabD.
L-Aspartate <=> Oxaloacetate. L-Aspartate + 2-Oxoglutarate <=> Oxaloacetate + L-Glutamate (R00355, EC 2.6.1.1). Catalysed by aspartate aminotransferase: GYM46_00005.
Pyruvate <=> Phosphoenolpyruvate. ATP + Pyruvate <=> ADP + Phosphoenolpyruvate (R00200, EC 2.7.1.40). Catalysed by pyruvate kinase: pyk (GYM46_12645).
Pyruvate <=> Acetyl-CoA. Pyruvate + CoA + NAD+ <=> Acetyl-CoA + CO2 + NADH + H+ (R00209, EC 1.2.1.104). Catalysed by pyruvate dehydrogenase E1 component subunit alpha: pdhA (GYM46_16335); pyruvate dehydrogenase E1 component subunit beta: GYM46_16330; dihydrolipoyl dehydrogenase: lpdA; pyruvate dehydrogenase E2 component (dihydrolipoyllysine-residue acetyltransferase): GYM46_16325.
4-Coumarate <=> 4-Hydroxystyrene. 4-Coumarate <=> 4-Hydroxystyrene + CO2 (R02952, EC 4.1.1.102). Catalysed by flavin prenyltransferase: GYM46_13240.
Sinapyl alcohol <=> Syringyl lignin (R03919, EC 1.11.1.21). Catalysed by catalase-peroxidase: katG (GYM46_09505).
Dopamine <=> 3,4-Dihydroxyphenylacetaldehyde. Dopamine + H2O + Oxygen <=> 3,4-Dihydroxyphenylacetaldehyde + Ammonia + Hydrogen peroxide (R04300, EC 1.4.3.4). Catalysed by monoamine oxidase: GYM46_10110.
L-Tyrosine <=> 3-(4-Hydroxyphenyl)pyruvate. L-Tyrosine + 2-Oxoglutarate <=> 3-(4-Hydroxyphenyl)pyruvate + L-Glutamate (R00734, EC 2.6.1.1, 2.6.1.9). Catalysed by aspartate aminotransferase: GYM46_00005; histidinol-phosphate aminotransferase: GYM46_06000.
Coniferyl alcohol <=> Guaiacyl lignin (R02596, EC 1.11.1.21). Catalysed by catalase-peroxidase: katG.
4-Coumaryl alcohol <=> p-Hydroxyphenyl lignin (R04007, EC 1.11.1.21). Catalysed by catalase-peroxidase: katG.
Dimethylallyl diphosphate <=> tRNA containing 6-isopentenyladenosine. Dimethylallyl diphosphate + tRNA adenine <=> Diphosphate + tRNA containing 6-isopentenyladenosine (R01122, EC 2.5.1.75). Catalysed by tRNA dimethylallyltransferase: miaA (GYM46_16230).
Dimethylallyl diphosphate <=> 1-Hydroxy-2-methyl-2-butenyl 4-diphosphate. Dimethylallyl diphosphate + 2 Oxidized ferredoxin + H2O <=> 1-Hydroxy-2-methyl-2-butenyl 4-diphosphate + 2 Reduced ferredoxin + 2 H+ (R08210, EC 1.17.7.4). Catalysed by 4-hydroxy-3-methylbut-2-en-1-yl diphosphate reductase: ispH.
Menaquinone <=> Menaquinol. Menaquinone + H+ + NADH <=> Menaquinol + NAD+ (R02964, EC 1.6.5.2). Catalysed by NAD(P)H dehydrogenase (quinone): GYM46_00445; NAD(P)H dehydrogenase (quinone): wrbA (GYM46_16395).
Isochorismate <=> Salicylate. Isochorismate <=> Salicylate + Pyruvate (R06602, EC 4.2.99.21). Catalysed by isochorismate pyruvate lyase: GYM46_14245, GYM46_14475.
Phylloquinol <=> Phylloquinone. Phylloquinone + NADH + H+ <=> Phylloquinol + NAD+ (R03816, EC 1.6.5.2). Catalysed by NAD(P)H dehydrogenase (quinone): GYM46_00445; NAD(P)H dehydrogenase (quinone): wrbA.
2-Oxoglutarate <=> Succinyl-CoA. 2-Oxoglutarate + CoA + NAD+ <=> Succinyl-CoA + CO2 + NADH + H+ (R08549, EC 1.2.1.105). Catalysed by 2-oxoglutarate dehydrogenase E1 component: GYM46_06450; dihydrolipoyl dehydrogenase: lpdA; 2-oxoglutarate dehydrogenase E2 component (dihydrolipoamide succinyltransferase): odhB (GYM46_06445).
L-Glutamate <=> 2-Oxoglutarate. 2 L-Glutamate + NADP+ <=> L-Glutamine + 2-Oxoglutarate + NADPH + H+ (R00114, EC 1.4.1.13). Catalysed by glutamate synthase (NADPH) large chain: gltB (GYM46_04410); glutamate synthase (NADPH) small chain: GYM46_04405.
L-Glutamate <=> L-Glutamyl 5-phosphate. ATP + L-Glutamate <=> ADP + L-Glutamyl 5-phosphate (R00239, EC 2.7.2.11). Catalysed by glutamate 5-kinase: GYM46_04390.
L-Glutamate <=> N-Acetyl-L-glutamate. Acetyl-CoA + L-Glutamate <=> CoA + N-Acetyl-L-glutamate (R00259, EC 2.3.1.1). Catalysed by glutamate N-acetyltransferase / amino-acid N-acetyltransferase: argJ (GYM46_08005).
N-Acetyl-L-glutamate <=> N-Acetyl-L-glutamate 5-phosphate. ATP + N-Acetyl-L-glutamate <=> ADP + N-Acetyl-L-glutamate 5-phosphate (R02649, EC 2.7.2.8). Catalysed by acetylglutamate kinase: argB (GYM46_08625).
Uroporphyrinogen I <=> Coproporphyrinogen I. Uroporphyrinogen I <=> Coproporphyrinogen I + 4 CO2 (R04972, EC 4.1.1.37). Catalysed by uroporphyrinogen decarboxylase: GYM46_07450.
Heme <=> Heme O. Heme + H2O + trans,trans-Farnesyl diphosphate <=> Heme O + Diphosphate (R07411, EC 2.5.1.141). Catalysed by heme o synthase: GYM46_11155.
Heme O <=> Heme A. Heme O + H2O + 2 Acceptor <=> Heme A + 2 Reduced acceptor (R07412, EC 1.17.99.9). Catalysed by heme a synthase: GYM46_15490.
Heme <=> Biliverdin-IX-delta. Heme + 3 Reduced acceptor + 3 Oxygen <=> Biliverdin-IX-delta + CO + Fe2+ + 3 Acceptor + 3 H2O (R11816, EC 1.14.99.58). Catalysed by heme oxygenase (biliverdin-IX-beta and delta-forming): GYM46_14985.
3-Phospho-D-glycerate <=> 3-Phospho-D-glyceroyl phosphate. ATP + 3-Phospho-D-glycerate <=> ADP + 3-Phospho-D-glyceroyl phosphate (R01512, EC 2.7.2.3). Catalysed by phosphoglycerate kinase: GYM46_03940.
3-Phospho-D-glycerate <=> 3-Phosphonooxypyruvate. 3-Phospho-D-glycerate + NAD+ <=> 3-Phosphonooxypyruvate + NADH + H+ (R01513, EC 1.1.1.95). Catalysed by D-3-phosphoglycerate dehydrogenase / 2-oxoglutarate reductase: serA (GYM46_01610).
L-Serine <=> Pyruvate. L-Serine <=> Pyruvate + Ammonia (R00220, EC 4.3.1.19). Catalysed by threonine dehydratase: GYM46_05925, GYM46_07265, ilvA (GYM46_11515).
O-Phospho-L-serine <=> 3-Phosphonooxypyruvate. O-Phospho-L-serine + 2-Oxoglutarate <=> 3-Phosphonooxypyruvate + L-Glutamate (R04173, EC 2.6.1.52). Catalysed by phosphoserine aminotransferase: GYM46_03980.
L-Serine <=> L-Cysteine. L-Serine + Hydrogen sulfide <=> L-Cysteine + H2O (R00891, EC 4.2.1.22). Catalysed by cystathionine beta-synthase: GYM46_01405.
L-Serine <=> L-Cystathionine. L-Serine + L-Homocysteine <=> L-Cystathionine + H2O (R01290, EC 4.2.1.22). Catalysed by cystathionine beta-synthase: GYM46_01405.
L-Cystathionine <=> L-Cysteine. L-Cystathionine + H2O <=> L-Cysteine + Ammonia + 2-Oxobutanoate (R01001, EC 4.4.1.1). Catalysed by cystathionine gamma-lyase: GYM46_01400.
L-Cystathionine <=> L-Homocysteine. L-Cystathionine + H2O <=> L-Homocysteine + Ammonia + Pyruvate (R01286, EC 4.4.1.13). Catalysed by cysteine-S-conjugate beta-lyase: metC (GYM46_15320).
L-Homocysteine <=> L-Methionine. 5-Methyltetrahydrofolate + L-Homocysteine <=> Tetrahydrofolate + L-Methionine (R00946, EC 2.1.1.13). Catalysed by 5-methyltetrahydrofolate--homocysteine methyltransferase: metH (GYM46_13630), GYM46_13640.
2-(2'-Methylthio)ethylmalic acid <=> 3-(2'-Methylthio)ethylmalic acid (R08620, EC 4.2.1.170). Catalysed by 3-isopropylmalate/(R)-2-methylmalate dehydratase large subunit: leuC.
2-Oxo-5-methylthiopentanoic acid <=> Homomethionine. 2-Oxo-5-methylthiopentanoic acid + L-Amino acid <=> Homomethionine + 2-Oxo acid (R08622, EC 2.6.1.-). Catalysed by branched-chain amino acid aminotransferase: GYM46_11770.
L-Homocysteine <=> L-Methionine. 5-Methyltetrahydropteroyltri-L-glutamate + L-Homocysteine <=> Tetrahydropteroyltri-L-glutamate + L-Methionine (R04405, EC 2.1.1.14). Catalysed by 5-methyltetrahydropteroyltriglutamate--homocysteine methyltransferase: metE (GYM46_13420).
2-Phospho-D-glycerate <=> Phosphoenolpyruvate. 2-Phospho-D-glycerate <=> Phosphoenolpyruvate + H2O (R00658, EC 4.2.1.11). Catalysed by enolase 1/2/3: eno (GYM46_16345).
2-Phospho-D-glycerate <=> 3-Phospho-D-glycerate (R01518, EC 5.4.2.11). Catalysed by 2,3-bisphosphoglycerate-dependent phosphoglycerate mutase: gpmA (GYM46_04695).
Ammonia <=> Carbamoyl phosphate. ATP + Ammonia + HCO3- <=> ADP + Carbamoyl phosphate + H2O (R00150, EC 2.7.2.2). Catalysed by carbamate kinase: GYM46_00425.
Ammonia <=> L-Glutamine. L-Glutamine + H2O <=> L-Glutamate + Ammonia (R00256, EC 3.5.1.2, 6.3.5.5). Catalysed by carbamoyl-phosphate synthase large subunit: carB; carbamoyl-phosphate synthase small subunit: carA; phosphoribosylformylglycinamidine synthase subunit PurQ / glutaminase: purQ (GYM46_03500).
L-Proline <=> (S)-1-Pyrroline-5-carboxylate. L-Proline + NAD+ <=> (S)-1-Pyrroline-5-carboxylate + NADH + H+ (R01248, EC 1.5.1.2). Catalysed by pyrroline-5-carboxylate reductase: GYM46_11750.
L-Proline <=> (S)-1-Pyrroline-5-carboxylate. L-Proline + NADP+ <=> (S)-1-Pyrroline-5-carboxylate + NADPH + H+ (R01251, EC 1.5.1.2). Catalysed by pyrroline-5-carboxylate reductase: GYM46_11750.
L-Proline <=> (S)-1-Pyrroline-5-carboxylate. L-Proline + Quinone <=> (S)-1-Pyrroline-5-carboxylate + Hydroquinone (R01253, EC 1.5.5.2). Catalysed by RHH-type transcriptional regulator, proline utilization regulon repressor / proline dehydrogenase / delta 1-pyrroline-5-carboxylate dehydrogenase: putA (GYM46_08545).
ATP + Glycerol <=> ADP + sn-Glycerol 3-phosphate (R00847, EC 2.7.1.30). Catalysed by glycerol kinase: glpK (GYM46_07270).
Phosphatidate <=> CDP-diacylglycerol. CTP + Phosphatidate <=> Diphosphate + CDP-diacylglycerol (R01799, EC 2.7.7.41). Catalysed by phosphatidate cytidylyltransferase: GYM46_14805.
Phosphatidate <=> 1-Acyl-sn-glycerol 3-phosphate. Phosphatidate + CoA <=> 1-Acyl-sn-glycerol 3-phosphate + Acyl-CoA (R02241, EC 2.3.1.51). Catalysed by 1-acyl-sn-glycerol-3-phosphate acyltransferase: GYM46_05990, GYM46_13940.
Phosphatidylcholine <=> 1,2-Diacyl-sn-glycerol. Phosphatidylcholine + H2O <=> 1,2-Diacyl-sn-glycerol + Choline phosphate (R01312, EC 3.1.4.3). Catalysed by phospholipase C: GYM46_03275, GYM46_15470.
Phosphatidylethanolamine <=> 1,2-Diacyl-sn-glycerol. Phosphatidylethanolamine + H2O <=> 1,2-Diacyl-sn-glycerol + Ethanolamine phosphate (R02052, EC 3.1.4.3). Catalysed by phospholipase C: GYM46_03275, GYM46_15470.
ADP <=> ATP. ATP + NDP <=> ADP + Nucleoside triphosphate (R00331, EC 2.7.4.6). Catalysed by nucleoside-diphosphate kinase: ndk (GYM46_01285).
L-Glutamate 5-semialdehyde <=> L-Glutamyl 5-phosphate. L-Glutamate 5-semialdehyde + Orthophosphate + NADP+ <=> L-Glutamyl 5-phosphate + NADPH + H+ (R03313, EC 1.2.1.41). Catalysed by glutamate-5-semialdehyde dehydrogenase: GYM46_04395.
N-Acetyl-L-glutamate 5-semialdehyde <=> N-Acetyl-L-glutamate 5-phosphate. N-Acetyl-L-glutamate 5-semialdehyde + Orthophosphate + NADP+ <=> N-Acetyl-L-glutamate 5-phosphate + NADPH + H+ (R03443, EC 1.2.1.38). Catalysed by N-acetyl-gamma-glutamyl-phosphate reductase: argC (GYM46_15510).
L-Ornithine <=> Putrescine. L-Ornithine <=> Putrescine + CO2 (R00670, EC 4.1.1.17). Catalysed by ornithine decarboxylase: GYM46_10010.
sn-Glycerol 3-phosphate <=> Glycerone phosphate. sn-Glycerol 3-phosphate + NAD+ <=> Glycerone phosphate + NADH + H+ (R00842, EC 1.1.1.94). Catalysed by glycerol-3-phosphate dehydrogenase (NAD(P)+): GYM46_04630.
sn-Glycerol 3-phosphate <=> Glycerone phosphate. sn-Glycerol 3-phosphate + NADP+ <=> Glycerone phosphate + NADPH + H+ (R00844, EC 1.1.1.94). Catalysed by glycerol-3-phosphate dehydrogenase (NAD(P)+): GYM46_04630.
sn-Glycerol 3-phosphate <=> 1-Acyl-sn-glycerol 3-phosphate. Acyl phosphate + sn-Glycerol 3-phosphate <=> 1-Acyl-sn-glycerol 3-phosphate + Orthophosphate (R12241, EC 2.3.1.275). Catalysed by acyl phosphate:glycerol-3-phosphate acyltransferase: plsY (GYM46_01155).
D-Ribulose 5-phosphate <=> D-Xylulose 5-phosphate (R01529, EC 5.1.3.1). Catalysed by ribulose-phosphate 3-epimerase: GYM46_07155.
3-Methoxy-4-hydroxy-5-polyprenylbenzoate <=> 2-Polyprenyl-6-methoxyphenol. 3-Methoxy-4-hydroxy-5-polyprenylbenzoate <=> 2-Polyprenyl-6-methoxyphenol + CO2 (R08772, EC 4.1.1.130). Catalysed by 4-hydroxy-3-methoxy-5-polyprenylbenzoate decarboxylase: GYM46_12575.
2-Polyprenyl-6-methoxyphenol <=> 2-Polyprenyl-6-methoxy-1,4-benzoquinone. 2-Polyprenyl-6-methoxyphenol + Oxygen <=> 2-Polyprenyl-6-methoxy-1,4-benzoquinone + H2O (R08773, EC 1.14.13.-). Catalysed by 2-octaprenyl-6-methoxyphenol hydroxylase: GYM46_07325.
2-Polyprenyl-6-methoxy-1,4-benzoquinone <=> 2-Polyprenyl-3-methyl-6-methoxy-1,4-benzoquinone. 2-Polyprenyl-6-methoxy-1,4-benzoquinone + S-Adenosyl-L-methionine <=> 2-Polyprenyl-3-methyl-6-methoxy-1,4-benzoquinone + S-Adenosyl-L-homocysteine (R08774). Catalysed by demethylmenaquinone methyltransferase / 2-methoxy-6-polyprenyl-1,4-benzoquinol methylase: GYM46_06930.
2-Polyprenyl-3-methyl-6-methoxy-1,4-benzoquinone <=> 2-Polyprenyl-3-methyl-5-hydroxy-6-methoxy-1,4-benzoquinone. 2-Polyprenyl-3-methyl-6-methoxy-1,4-benzoquinone + Reduced acceptor + Oxygen <=> 2-Polyprenyl-3-methyl-5-hydroxy-6-methoxy-1,4-benzoquinone + Acceptor + H2O (R08775, EC 1.14.13.-). Catalysed by 3-demethoxyubiquinol 3-hydroxylase: GYM46_05700.
D-Fructose 1,6-bisphosphate <=> Glycerone phosphate + D-Glyceraldehyde 3-phosphate (R01068, EC 4.1.2.13). Catalysed by fructose-bisphosphate aldolase, class II: GYM46_03945.
D-Glyceraldehyde 3-phosphate <=> Glycerone phosphate (R01015, EC 5.3.1.1). Catalysed by triosephosphate isomerase (TIM): GYM46_14905.
D-Glyceraldehyde 3-phosphate <=> 3-Phospho-D-glyceroyl phosphate. D-Glyceraldehyde 3-phosphate + Orthophosphate + NAD+ <=> 3-Phospho-D-glyceroyl phosphate + NADH + H+ (R01061, EC 1.2.1.12). Catalysed by glyceraldehyde 3-phosphate dehydrogenase (phosphorylating): gap (GYM46_03930).
D-Glyceraldehyde 3-phosphate + D-Fructose 6-phosphate <=> D-Erythrose 4-phosphate + D-Xylulose 5-phosphate. D-Fructose 6-phosphate + D-Glyceraldehyde 3-phosphate <=> D-Erythrose 4-phosphate + D-Xylulose 5-phosphate (R01067, EC 2.2.1.1). Catalysed by transketolase: tkt (GYM46_03625).
D-Glyceraldehyde 3-phosphate + Sedoheptulose 7-phosphate <=> D-Xylulose 5-phosphate + D-Ribose 5-phosphate. Sedoheptulose 7-phosphate + D-Glyceraldehyde 3-phosphate <=> D-Ribose 5-phosphate + D-Xylulose 5-phosphate (R01641, EC 2.2.1.1). Catalysed by transketolase: tkt.
D-Ribose 5-phosphate <=> 5-Phospho-alpha-D-ribose 1-diphosphate. ATP + D-Ribose 5-phosphate <=> AMP + 5-Phospho-alpha-D-ribose 1-diphosphate (R01049, EC 2.7.6.1). Catalysed by ribose-phosphate pyrophosphokinase: GYM46_02945.
D-Ribose 5-phosphate <=> D-Ribulose 5-phosphate (R01056, EC 5.3.1.6). Catalysed by ribose 5-phosphate isomerase A: rpiA (GYM46_15880).
D-Glyceraldehyde 3-phosphate + Sedoheptulose 7-phosphate <=> D-Erythrose 4-phosphate + D-Fructose 6-phosphate. Sedoheptulose 7-phosphate + D-Glyceraldehyde 3-phosphate <=> D-Erythrose 4-phosphate + D-Fructose 6-phosphate (R08575, EC 2.2.1.2). Catalysed by transaldolase: fsa (GYM46_08275).
D-Fructose 6-phosphate <=> D-Fructose 1,6-bisphosphate. D-Fructose 1,6-bisphosphate + H2O <=> D-Fructose 6-phosphate + Orthophosphate (R00762, EC 3.1.3.11). Catalysed by fructose-1,6-bisphosphatase I: GYM46_12800.
2-Oxoadipate <=> Glutaryl-CoA. 2-Oxoadipate + CoA + NAD+ <=> Glutaryl-CoA + CO2 + NADH + H+ (R01933, EC 1.2.1.-). Catalysed by dihydrolipoyl dehydrogenase: lpdA; 2-oxoglutarate dehydrogenase E2 component (dihydrolipoamide succinyltransferase): odhB.
Indole <=> L-Tryptophan. L-Serine + Indole <=> L-Tryptophan + H2O (R00674, EC 4.2.1.20). Catalysed by tryptophan synthase alpha chain: GYM46_05845; tryptophan synthase beta chain: trpB.
Agmatine <=> N-Carbamoylputrescine. Agmatine + H2O <=> N-Carbamoylputrescine + Ammonia (R01416, EC 3.5.3.12). Catalysed by agmatine deiminase: aguA (GYM46_00420), GYM46_05675.
Agmatine <=> N1-[(S)-3-amino-3-carboxypropyl]agmatine. N1-[(S)-3-amino-3-carboxypropyl]agmatine + NADP+ + H2O <=> Agmatine + L-Aspartate 4-semialdehyde + NADPH + H+ (R13291, EC 1.5.1.55). Catalysed by carboxyaminopropylagmatine dehydrogenase: GYM46_02900.
N1-[(S)-3-amino-3-carboxypropyl]agmatine <=> N1-(3-Aminopropyl)agmatine. N1-[(S)-3-amino-3-carboxypropyl]agmatine <=> N1-(3-Aminopropyl)agmatine + CO2 (R13284, EC 4.1.1.127). Catalysed by carboxyaminopropylagmatine decarboxylase: GYM46_02895.
Propanoyl-CoA <=> (S)-Methylmalonyl-CoA. ATP + Propanoyl-CoA + HCO3- <=> ADP + Orthophosphate + (S)-Methylmalonyl-CoA (R01859, EC 6.4.1.3). Catalysed by propionyl-CoA carboxylase alpha subunit: GYM46_03215; propionyl-CoA carboxylase beta subunit: GYM46_03225.
Isocitrate <=> Oxalosuccinate. Isocitrate + NADP+ <=> Oxalosuccinate + NADPH + H+ (R01899, EC 1.1.1.42). Catalysed by isocitrate dehydrogenase: GYM46_08460.
Oxalosuccinate <=> 2-Oxoglutarate. Oxalosuccinate <=> 2-Oxoglutarate + CO2 (R00268, EC 1.1.1.42). Catalysed by isocitrate dehydrogenase: GYM46_08460.
(S)-Malate <=> Fumarate. (S)-Malate <=> Fumarate + H2O (R01082, EC 4.2.1.2). Catalysed by fumarate hydratase, class II: fumC (GYM46_16250).
D-Glucose 1-phosphate <=> alpha-D-Glucose 6-phosphate (R00959, EC 5.4.2.2). Catalysed by phosphoglucomutase: GYM46_11080; phosphomannomutase / phosphoglucomutase: GYM46_08525.
alpha-D-Glucose 6-phosphate <=> beta-D-Glucose 6-phosphate (R02739, EC 5.3.1.9). Catalysed by glucose-6-phosphate isomerase: pgi (GYM46_07685).
beta-D-Glucose 6-phosphate <=> D-Glucono-1,5-lactone 6-phosphate. beta-D-Glucose 6-phosphate + NADP+ <=> D-Glucono-1,5-lactone 6-phosphate + NADPH + H+ (R02736, EC 1.1.1.363, 1.1.1.49). Catalysed by glucose-6-phosphate 1-dehydrogenase: zwf (GYM46_05150).
D-Glucono-1,5-lactone 6-phosphate <=> 6-Phospho-D-gluconate. D-Glucono-1,5-lactone 6-phosphate + H2O <=> 6-Phospho-D-gluconate (R02035, EC 3.1.1.31). Catalysed by 6-phosphogluconolactonase: pgl (GYM46_05155).
beta-D-Glucose 6-phosphate <=> D-Glucono-1,5-lactone 6-phosphate. beta-D-Glucose 6-phosphate + NAD+ <=> D-Glucono-1,5-lactone 6-phosphate + NADH + H+ (R10907, EC 1.1.1.363). Catalysed by glucose-6-phosphate 1-dehydrogenase: zwf.
alpha-D-Glucose 6-phosphate <=> beta-D-Fructose 6-phosphate (R02740, EC 5.3.1.9). Catalysed by glucose-6-phosphate isomerase: pgi.
alpha-D-Glucose 6-phosphate <=> D-Fructose 6-phosphate (R13199, EC 5.3.1.9). Catalysed by glucose-6-phosphate isomerase: pgi.
D-Glucose 1-phosphate <=> D-Glucose 6-phosphate (R08639, EC 5.4.2.2). Catalysed by phosphoglucomutase: GYM46_11080; phosphomannomutase / phosphoglucomutase: GYM46_08525.
D-Glucose 6-phosphate <=> D-Glucose. ATP + D-Glucose <=> ADP + D-Glucose 6-phosphate (R00299, EC 2.7.1.2). Catalysed by glucokinase: glk (GYM46_05165).
D-Glucono-1,5-lactone <=> D-Gluconic acid. D-Glucono-1,5-lactone + H2O <=> D-Gluconic acid (R01519, EC 3.1.1.17). Catalysed by gluconolactonase: GYM46_00585, GYM46_16595.
D-Glucose <=> D-Glucono-1,5-lactone. D-Glucose + Ubiquinone <=> D-Glucono-1,5-lactone + Ubiquinol (R06620, EC 1.1.5.2). Catalysed by quinoprotein glucose dehydrogenase: GYM46_04400.
D-Glucose 6-phosphate <=> D-Fructose 6-phosphate (R00771, EC 5.3.1.9). Catalysed by glucose-6-phosphate isomerase: pgi.
1D-myo-Inositol 3-phosphate <=> myo-Inositol. 1D-myo-Inositol 3-phosphate + H2O <=> myo-Inositol + Orthophosphate (R01187, EC 3.1.3.25). Catalysed by myo-inositol-1(or 4)-monophosphatase: GYM46_12915, GYM46_13295.
L-Homoserine <=> O-Succinyl-L-homoserine. Succinyl-CoA + L-Homoserine <=> CoA + O-Succinyl-L-homoserine (R01777, EC 2.3.1.46). Catalysed by homoserine O-acetyltransferase/O-succinyltransferase: GYM46_04340.
O-Succinyl-L-homoserine <=> Succinate + L-Cystathionine. O-Succinyl-L-homoserine + L-Cysteine <=> L-Cystathionine + Succinate (R03260, EC 2.5.1.48). Catalysed by cystathionine gamma-synthase: metB (GYM46_04345).
Succinate <=> Succinyl-CoA. ATP + Succinate + CoA <=> ADP + Orthophosphate + Succinyl-CoA (R00405, EC 6.2.1.5). Catalysed by succinyl-CoA synthetase alpha subunit: sucD (GYM46_06455); succinyl-CoA synthetase beta subunit: sucC (GYM46_06475).
Succinate <=> Fumarate. Quinone + Succinate <=> Hydroquinone + Fumarate (R02164, EC 1.3.5.1). Catalysed by succinate dehydrogenase flavoprotein subunit: GYM46_08405; succinate dehydrogenase iron-sulfur subunit: GYM46_08400; succinate dehydrogenase cytochrome b subunit: sdhC (GYM46_08415); succinate dehydrogenase membrane anchor subunit: sdhD (GYM46_08410).
Succinate <=> Succinyl-CoA. Succinyl-CoA + Acetate <=> Acetyl-CoA + Succinate (R10343, EC 2.8.3.18). Catalysed by succinyl-CoA:acetate CoA-transferase: GYM46_15165.
L-Threonine <=> Glycine. L-Threonine <=> Glycine + Acetaldehyde (R00751, EC 4.1.2.48). Catalysed by threonine aldolase: GYM46_13670.
L-Threonine <=> 2-Oxobutanoate. L-Threonine <=> 2-Oxobutanoate + Ammonia (R00996, EC 4.3.1.19). Catalysed by threonine dehydratase: GYM46_05925, GYM46_07265, ilvA.
Penicillin <=> Penicilloic acid. Penicillin + H2O <=> Penicilloic acid (R06363, EC 3.5.2.6). Catalysed by beta-lactamase class A: bla (GYM46_11865).
Fe-coproporphyrin III <=> Coproporphyrin III. Fe-coproporphyrin III + 2 H+ <=> Coproporphyrin III + Fe2+ (R11329, EC 4.99.1.9). Catalysed by protoporphyrin/coproporphyrin ferrochelatase: hemH.
Aminofructose 6-phosphate <=> Iminoerythrose 4-phosphate. Aminofructose 6-phosphate + D-Ribose 5-phosphate <=> Iminoerythrose 4-phosphate + Sedoheptulose 7-phosphate (R06590, EC 2.2.1.1). Catalysed by transketolase: tkt.
AMP <=> ADP. ATP + AMP <=> 2 ADP (R00127, EC 2.7.4.3). Catalysed by adenylate kinase: GYM46_13540.
IMP <=> 1-(5'-Phosphoribosyl)-5-formamido-4-imidazolecarboxamide. IMP + H2O <=> 1-(5'-Phosphoribosyl)-5-formamido-4-imidazolecarboxamide (R01127, EC 3.5.4.10). Catalysed by phosphoribosylaminoimidazolecarboxamide formyltransferase / IMP cyclohydrolase: purH (GYM46_07140).
IMP <=> Xanthosine 5'-phosphate. IMP + NAD+ + H2O <=> Xanthosine 5'-phosphate + NADH + H+ (R01130, EC 1.1.1.205). Catalysed by IMP dehydrogenase: guaB (GYM46_02350).
Xanthosine 5'-phosphate <=> Xanthine. Xanthosine 5'-phosphate + Diphosphate <=> Xanthine + 5-Phospho-alpha-D-ribose 1-diphosphate (R02142, EC 2.4.2.8). Catalysed by hypoxanthine phosphoribosyltransferase: GYM46_05965.
Xanthosine 5'-phosphate <=> Xanthosine. Xanthosine 5'-phosphate + H2O <=> Xanthosine + Orthophosphate (R02719, EC 3.1.3.5). Catalysed by 5'/3'-nucleotidase: surE (GYM46_00040); 5'-nucleotidase / UDP-sugar diphosphatase: GYM46_10790.
L-Asparagine <=> L-Aspartate. L-Asparagine + H2O <=> L-Aspartate + Ammonia (R00485, EC 3.5.1.1). Catalysed by L-asparaginase / beta-aspartyl-peptidase: GYM46_05735, GYM46_08770.
Sulfate <=> Adenylyl sulfate. ATP + Sulfate <=> Diphosphate + Adenylyl sulfate (R00529, EC 2.7.7.4). Catalysed by bifunctional enzyme CysN/CysC: cysN (GYM46_12355); sulfate adenylyltransferase subunit 2: cysD (GYM46_12350).
L-Asparagine <=> L-Aspartate. ATP + L-Aspartate + L-Glutamine + H2O <=> AMP + Diphosphate + L-Asparagine + L-Glutamate (R00578, EC 6.3.5.4). Catalysed by asparagine synthase (glutamine-hydrolysing): GYM46_03310.
Ethanol <=> Acetaldehyde. Ethanol + NADP+ <=> Acetaldehyde + NADPH + H+ (R00746, EC 1.1.1.2). Catalysed by alcohol dehydrogenase (NADP+): GYM46_11285.
Ethanol <=> Acetaldehyde. Ethanol + NAD+ <=> Acetaldehyde + NADH + H+ (R00754, EC 1.1.1.1). Catalysed by S-(hydroxymethyl)glutathione dehydrogenase / alcohol dehydrogenase: GYM46_10970; alcohol dehydrogenase, propanol-preferring: adhP (GYM46_00700).
5-Phosphoribosylamine <=> 5-Phospho-alpha-D-ribose 1-diphosphate. 5-Phosphoribosylamine + Diphosphate + L-Glutamate <=> L-Glutamine + 5-Phospho-alpha-D-ribose 1-diphosphate + H2O (R01072, EC 2.4.2.14). Catalysed by amidophosphoribosyltransferase: GYM46_00270.
L-Leucine <=> 4-Methyl-2-oxopentanoate. L-Leucine + 2-Oxoglutarate <=> 4-Methyl-2-oxopentanoate + L-Glutamate (R01090, EC 2.6.1.42). Catalysed by branched-chain amino acid aminotransferase: GYM46_11770.
Butanoyl-CoA <=> Crotonoyl-CoA. Butanoyl-CoA + FAD <=> FADH2 + Crotonoyl-CoA (R01175, EC 1.3.8.7). Catalysed by acyl-CoA dehydrogenase: GYM46_14505.
alpha-D-Glucose <=> beta-D-Glucose (R01602, EC 5.1.3.3). Catalysed by aldose 1-epimerase: GYM46_16590.
beta-D-Glucose <=> beta-D-Glucose 6-phosphate. ATP + beta-D-Glucose <=> ADP + beta-D-Glucose 6-phosphate (R01600, EC 2.7.1.2). Catalysed by glucokinase: glk.
Apo-[acyl-carrier protein] <=> Acyl-carrier protein. CoA + Apo-[acyl-carrier protein] <=> Adenosine 3',5'-bisphosphate + Acyl-carrier protein (R01625, EC 2.7.8.7). Catalysed by holo-[acyl-carrier protein] synthase: GYM46_15140.
alpha-D-Glucose <=> alpha-D-Glucose 6-phosphate. ATP + alpha-D-Glucose <=> ADP + alpha-D-Glucose 6-phosphate (R01786, EC 2.7.1.2). Catalysed by glucokinase: glk.
(S)-3-Hydroxybutanoyl-CoA <=> Acetoacetyl-CoA. (S)-3-Hydroxybutanoyl-CoA + NAD+ <=> Acetoacetyl-CoA + NADH + H+ (R01975, EC 1.1.1.35). Catalysed by 3-hydroxyacyl-CoA dehydrogenase / enoyl-CoA hydratase / 3-hydroxybutyryl-CoA epimerase: GYM46_09645.
N-Acetylornithine <=> N-Acetyl-L-glutamate 5-semialdehyde. N-Acetylornithine + 2-Oxoglutarate <=> N-Acetyl-L-glutamate 5-semialdehyde + L-Glutamate (R02283, EC 2.6.1.11). Catalysed by acetylornithine/N-succinyldiaminopimelate aminotransferase: GYM46_06155.
Prunasin <=> Mandelonitrile. Prunasin + H2O <=> Mandelonitrile + D-Glucose (R02558, EC 3.2.1.21). Catalysed by beta-glucosidase: GYM46_01325, GYM46_04380, GYM46_11985, GYM46_12250.
Prunasin <=> Amygdalin. Prunasin + D-Glucose <=> Amygdalin + H2O (R02985, EC 3.2.1.21). Catalysed by beta-glucosidase: GYM46_01325, GYM46_04380, GYM46_11985, GYM46_12250.
(S)-3-Hydroxybutanoyl-CoA <=> Crotonoyl-CoA. (S)-3-Hydroxybutanoyl-CoA <=> Crotonoyl-CoA + H2O (R03026, EC 4.2.1.17). Catalysed by 3-hydroxyacyl-CoA dehydrogenase / enoyl-CoA hydratase / 3-hydroxybutyryl-CoA epimerase: GYM46_09645.
(S)-2-Methylbutanoyl-CoA <=> 2-Methylbut-2-enoyl-CoA. (S)-2-Methylbutanoyl-CoA + Acceptor <=> 2-Methylbut-2-enoyl-CoA + Reduced acceptor (R03172, EC 1.3.8.7). Catalysed by acyl-CoA dehydrogenase: GYM46_14505.
Links (S)-2-Methylbutanoyl-CoA and CoA. (S)-2-Methylbutanoyl-CoA + Enzyme N6-(dihydrolipoyl)lysine <=> CoA + [Dihydrolipoyllysine-residue (2-methylpropanoyl)transferase] S-(2-methylbutanoyl)dihydrolipoyllysine (R03174, EC 2.3.1.168). Catalysed by 2-oxoisovalerate dehydrogenase E2 component (dihydrolipoyl transacylase): GYM46_07195.
5-Phosphoribosylamine <=> 5'-Phosphoribosylglycinamide. ATP + 5-Phosphoribosylamine + Glycine <=> ADP + Orthophosphate + 5'-Phosphoribosylglycinamide (R04144, EC 6.3.4.13). Catalysed by phosphoribosylamine---glycine ligase: purD (GYM46_12860).
5'-Phosphoribosylglycinamide <=> 5'-Phosphoribosyl-N-formylglycinamide. 10-Formyltetrahydrofolate + 5'-Phosphoribosylglycinamide <=> Tetrahydrofolate + 5'-Phosphoribosyl-N-formylglycinamide (R04325, EC 2.1.2.2). Catalysed by phosphoribosylglycinamide formyltransferase 1: GYM46_01260.
5'-Phosphoribosyl-N-formylglycinamide <=> 2-(Formamido)-N1-(5'-phosphoribosyl)acetamidine. ATP + 5'-Phosphoribosyl-N-formylglycinamide + L-Glutamine + H2O <=> ADP + Orthophosphate + 2-(Formamido)-N1-(5'-phosphoribosyl)acetamidine + L-Glutamate (R04463, EC 6.3.5.3). Catalysed by phosphoribosylformylglycinamidine synthase subunit PurS: purS (GYM46_03475); phosphoribosylformylglycinamidine synthase subunit PurQ / glutaminase: purQ; phosphoribosylformylglycinamidine synthase subunit PurL: purL (GYM46_03550).
2-(Formamido)-N1-(5'-phosphoribosyl)acetamidine <=> Aminoimidazole ribotide. ATP + 2-(Formamido)-N1-(5'-phosphoribosyl)acetamidine <=> ADP + Orthophosphate + Aminoimidazole ribotide (R04208, EC 6.3.3.1). Catalysed by phosphoribosylformylglycinamidine cyclo-ligase: GYM46_01250.
Aminoimidazole ribotide <=> 5-Carboxyamino-1-(5-phospho-D-ribosyl)imidazole. ATP + Aminoimidazole ribotide + HCO3- <=> ADP + Orthophosphate + 5-Carboxyamino-1-(5-phospho-D-ribosyl)imidazole (R07404, EC 6.3.4.18). Catalysed by 5-(carboxyamino)imidazole ribonucleotide synthase: GYM46_01590.
5-Carboxyamino-1-(5-phospho-D-ribosyl)imidazole <=> 1-(5-Phospho-D-ribosyl)-5-amino-4-imidazolecarboxylate (R07405, EC 5.4.99.18). Catalysed by 5-(carboxyamino)imidazole ribonucleotide mutase: purE (GYM46_01595).
1-(5-Phospho-D-ribosyl)-5-amino-4-imidazolecarboxylate <=> 1-(5'-Phosphoribosyl)-5-amino-4-(N-succinocarboxamide)-imidazole. ATP + 1-(5-Phospho-D-ribosyl)-5-amino-4-imidazolecarboxylate + L-Aspartate <=> ADP + Orthophosphate + 1-(5'-Phosphoribosyl)-5-amino-4-(N-succinocarboxamide)-imidazole (R04591, EC 6.3.2.6). Catalysed by phosphoribosylaminoimidazole-succinocarboxamide synthase: GYM46_03470.
1-(5'-Phosphoribosyl)-5-amino-4-(N-succinocarboxamide)-imidazole <=> 1-(5'-Phosphoribosyl)-5-amino-4-imidazolecarboxamide. 1-(5'-Phosphoribosyl)-5-amino-4-(N-succinocarboxamide)-imidazole <=> Fumarate + 1-(5'-Phosphoribosyl)-5-amino-4-imidazolecarboxamide (R04559, EC 4.3.2.2). Catalysed by adenylosuccinate lyase: GYM46_03435.
1-(5'-Phosphoribosyl)-5-amino-4-imidazolecarboxamide <=> 1-(5'-Phosphoribosyl)-5-formamido-4-imidazolecarboxamide. 10-Formyltetrahydrofolate + 1-(5'-Phosphoribosyl)-5-amino-4-imidazolecarboxamide <=> Tetrahydrofolate + 1-(5'-Phosphoribosyl)-5-formamido-4-imidazolecarboxamide (R04560, EC 2.1.2.3). Catalysed by phosphoribosylaminoimidazolecarboxamide formyltransferase / IMP cyclohydrolase: purH.
5'-Phosphoribosylglycinamide <=> 5'-Phosphoribosyl-N-formylglycinamide. Formate + ATP + 5'-Phosphoribosylglycinamide <=> ADP + Orthophosphate + 5'-Phosphoribosyl-N-formylglycinamide (R06974, EC 6.3.1.21). Catalysed by phosphoribosylglycinamide formyltransferase 2: purT (GYM46_03630).
(2S,3S)-3-Hydroxy-2-methylbutanoyl-CoA <=> 2-Methylacetoacetyl-CoA. (2S,3S)-3-Hydroxy-2-methylbutanoyl-CoA + NAD+ <=> 2-Methylacetoacetyl-CoA + NADH + H+ (R04203, EC 1.1.1.35). Catalysed by 3-hydroxyacyl-CoA dehydrogenase / enoyl-CoA hydratase / 3-hydroxybutyryl-CoA epimerase: GYM46_09645.
(2S,3S)-3-Hydroxy-2-methylbutanoyl-CoA <=> 2-Methylbut-2-enoyl-CoA. (2S,3S)-3-Hydroxy-2-methylbutanoyl-CoA <=> 2-Methylbut-2-enoyl-CoA + H2O (R04204, EC 4.2.1.17). Catalysed by 3-hydroxyacyl-CoA dehydrogenase / enoyl-CoA hydratase / 3-hydroxybutyryl-CoA epimerase: GYM46_09645.
2-Octaprenyl-6-methoxy-1,4-benzoquinone <=> 2-Octaprenyl-3-methyl-6-methoxy-1,4-benzoquinone. 2-Octaprenyl-6-methoxy-1,4-benzoquinone + S-Adenosyl-L-methionine <=> 2-Octaprenyl-3-methyl-6-methoxy-1,4-benzoquinone + S-Adenosyl-L-homocysteine (R04990). Catalysed by demethylmenaquinone methyltransferase / 2-methoxy-6-polyprenyl-1,4-benzoquinol methylase: GYM46_06930.
2-Octaprenyl-3-methyl-5-hydroxy-6-methoxy-1,4-benzoquinone <=> Ubiquinone-8. 2-Octaprenyl-3-methyl-5-hydroxy-6-methoxy-1,4-benzoquinone + S-Adenosyl-L-methionine <=> Ubiquinone-8 + S-Adenosyl-L-homocysteine (R05614, EC 2.1.1.64). Catalysed by 2-polyprenyl-6-hydroxyphenyl methylase / 3-demethylubiquinone-9 3-methyltransferase: ubiG.
UDP-glucose <=> D-Glucose 1-phosphate. UTP + D-Glucose 1-phosphate <=> Diphosphate + UDP-glucose (R00289, EC 2.7.7.9). Catalysed by UTP--glucose-1-phosphate uridylyltransferase: galU (GYM46_09980).
D-Fructose <=> D-Fructose 6-phosphate. ATP + D-Fructose <=> ADP + D-Fructose 6-phosphate (R00760, EC 2.7.1.4). Catalysed by fructokinase: GYM46_02630.
Sucrose <=> D-Fructose. Sucrose + H2O <=> D-Fructose + D-Glucose (R00801, EC 3.2.1.20). Catalysed by alpha-glucosidase: GYM46_03850, GYM46_03860.
UDP-glucose <=> alpha,alpha'-Trehalose 6-phosphate. UDP-glucose + alpha-D-Glucose 6-phosphate <=> UDP + alpha,alpha'-Trehalose 6-phosphate (R02737, EC 2.4.1.15). Catalysed by trehalose 6-phosphate synthase: GYM46_08180.
alpha,alpha'-Trehalose 6-phosphate <=> alpha,alpha-Trehalose. alpha,alpha'-Trehalose 6-phosphate + H2O <=> alpha,alpha-Trehalose + Orthophosphate (R02778, EC 3.1.3.12). Catalysed by trehalose 6-phosphate phosphatase: otsB (GYM46_08170).
Links UDP-glucose and UDP-6-sulfoquinovose. UDP-glucose + Sulfite <=> UDP-6-sulfoquinovose + H2O (R05775, EC 3.13.1.1). Catalysed by UDP-sulfoquinovose synthase: GYM46_05590.
(S)-3-Methyl-2-oxopentanoic acid + Enzyme N6-(lipoyl)lysine <=> [Dihydrolipoyllysine-residue (2-methylpropanoyl)transferase] S-(2-methylbutanoyl)dihydrolipoyllysine + CO2 (R04225, EC 1.2.4.4). Catalysed by 2-oxoisovalerate dehydrogenase E1 component subunit alpha: GYM46_07205; 2-oxoisovalerate dehydrogenase E1 component subunit beta: GYM46_07200.
Prephytoene diphosphate <=> all-trans-Phytoene + Diphosphate (R07270, EC 2.5.1.32). Catalysed by 15-cis-phytoene synthase: GYM46_01775.
Enzyme N6-(dihydrolipoyl)lysine + NAD+ <=> Enzyme N6-(lipoyl)lysine + NADH + H+ (R07618, EC 1.8.1.4). Catalysed by dihydrolipoyl dehydrogenase: lpdA.

## Other genes on the map
GYM46_12425: pyruvate, phosphate dikinase [K01006; EC 2.7.9.1]
plsX (GYM46_16115): phosphate acyltransferase PlsX [K03621; EC 2.3.1.274]
aguB (GYM46_05670): N-carbamoylputrescine amidase [K12251; EC 3.5.1.53]
GYM46_14230: hypothetical protein [K24843]

## Modules complete in this genome
Valine/isoleucine biosynthesis, pyruvate => valine / 2-oxobutanoate => isoleucine (M00019)
Cysteine biosynthesis, serine => cysteine (M00021)
Shikimate pathway, phosphoenolpyruvate + erythrose-4P => chorismate (M00022)
Tryptophan biosynthesis, chorismate => tryptophan (M00023)
C10-C20 isoprenoid biosynthesis, bacteria (M00364)
Histidine biosynthesis, PRPP => histidine (M00026)
Glyoxylate cycle (M00012)
Threonine biosynthesis, aspartate => homoserine => threonine (M00018)
C5 isoprenoid biosynthesis, non-mevalonate pathway (M00096)
Leucine biosynthesis, 2-oxoisovalerate => 2-oxoisocaproate (M00432)

## Related pathways
Glycolysis / Gluconeogenesis; Citrate cycle (TCA cycle); Pentose phosphate pathway; Ascorbate and aldarate metabolism; Ubiquinone and other terpenoid-quinone biosynthesis; Arginine biosynthesis; Purine metabolism; Alanine, aspartate and glutamate metabolism; Glycine, serine and threonine metabolism; Monobactam biosynthesis; Cysteine and methionine metabolism; Valine, leucine and isoleucine degradation; Valine, leucine and isoleucine biosynthesis; Lysine biosynthesis; Carbapenem biosynthesis; Histidine metabolism; Tryptophan metabolism; Phenylalanine, tyrosine and tryptophan biosynthesis; Novobiocin biosynthesis; Phosphonate and phosphinate metabolism; Cyanoamino acid metabolism; Starch and sucrose metabolism; Streptomycin biosynthesis; Glycerophospholipid metabolism; Glyoxylate and dicarboxylate metabolism; Butanoate metabolism; Riboflavin metabolism; Pantothenate and CoA biosynthesis; Porphyrin metabolism; Terpenoid backbone biosynthesis; Carotenoid biosynthesis; Biosynthesis of various plant secondary metabolites
